A KEGG organism pathway
Organism: Corynebacterium pseudotuberculosis CIP 52.97 (Prokaryotes > Bacteria > Actinomycetota > Corynebacterium)
Genes are placed on KEGG's reference pathway by orthology. The organism may not use every step.

## Genes
  cysE (CPCIP5297_08800): serine O-acetyltransferase [K00640; EC 2.3.1.30]
  CPCIP5297_04390: undecaprenyl-phosphate alpha-N-acetylglucosaminyl 1-phosphate transferase [K02851; EC 2.7.8.33, 2.7.8.35]

This pathway is Exopolysaccharide biosynthesis - Corynebacterium pseudotuberculosis CIP 52.97.
KEGG pathway coi00543
Class: Metabolism > Glycan biosynthesis and metabolism
